A KEGG organism pathway
Organism: Enterobacter hormaechei subsp. xiangfangensis 34399 (Prokaryotes > Bacteria > Enterobacteria > Enterobacter)
Projected from a reference pathway through KEGG orthologs, so not all of it need apply to this organism.

## Reaction sequence 1
(1) D-Glucuronate <=> D-Fructuronate (R01482, EC 5.3.1.12). Catalysed by glucuronate isomerase: LI66_19580.
(2) D-Fructuronate <=> D-Mannonate. D-Mannonate + NAD+ <=> D-Fructuronate + NADH + H+ (R02454, EC 1.1.1.57). Catalysed by fructuronate reductase: LI66_10100.
(3) D-Mannonate <=> 2-Dehydro-3-deoxy-D-gluconate. D-Mannonate <=> 2-Dehydro-3-deoxy-D-gluconate + H2O (R05606, EC 4.2.1.8). Catalysed by mannonate dehydratase: LI66_15000; mannonate dehydratase: LI66_10085.
(4) 2-Dehydro-3-deoxy-D-gluconate <=> 2-Dehydro-3-deoxy-6-phospho-D-gluconate. ATP + 2-Dehydro-3-deoxy-D-gluconate <=> ADP + 2-Dehydro-3-deoxy-6-phospho-D-gluconate (R01541, EC 2.7.1.45). Catalysed by 2-dehydro-3-deoxygluconokinase: LI66_01125, LI66_21680.
(5) 2-Dehydro-3-deoxy-6-phospho-D-gluconate <=> Pyruvate + D-Glyceraldehyde 3-phosphate. 2-Dehydro-3-deoxy-6-phospho-D-gluconate <=> D-Glyceraldehyde 3-phosphate + Pyruvate (R05605, EC 4.1.2.14). Catalysed by 2-dehydro-3-deoxyphosphogluconate aldolase / (4S)-4-hydroxy-2-oxoglutarate aldolase: LI66_13600.

## Reaction sequence 2
(1) D-Galacturonate <=> D-Tagaturonate (R01983, EC 5.3.1.12). Catalysed by glucuronate isomerase: LI66_19580.
(2) D-Tagaturonate => D-Altronate. D-Altronate + NAD+ <=> D-Tagaturonate + NADH + H+ (R02555, EC 1.1.1.58). Catalysed by tagaturonate reductase: LI66_10765.
(3) D-Altronate => 2-Dehydro-3-deoxy-D-gluconate. D-Altronate <=> 2-Dehydro-3-deoxy-D-gluconate + H2O (R01540, EC 4.2.1.7). Catalysed by altronate hydrolase: LI66_19575.
(4) 2-Dehydro-3-deoxy-D-gluconate <=> 2-Dehydro-3-deoxy-6-phospho-D-gluconate. Reaction R01541 (LI66_01125, LI66_21680), as in step 4 of reaction sequence 1.
(5) 2-Dehydro-3-deoxy-6-phospho-D-gluconate <=> Pyruvate + D-Glyceraldehyde 3-phosphate. Reaction R05605 (LI66_13600), as in step 5 of reaction sequence 1.

## Further reactions
- UDP-glucose <=> UDP-glucuronate. UDP-glucose + H2O + 2 NAD+ <=> UDP-glucuronate + 2 NADH + 2 H+ (R00286, EC 1.1.1.22). Catalysed by UDPglucose 6-dehydrogenase: LI66_14455.
- D-Xylulose <=> D-Xylulose 5-phosphate. ATP + D-Xylulose <=> ADP + D-Xylulose 5-phosphate (R01639, EC 2.7.1.17). Catalysed by xylulokinase: LI66_21830.
- Pectin => Pectate. Pectin + n H2O <=> n Methanol + Pectate (R02362, EC 3.1.1.11). Catalysed by pectinesterase: LI66_06460.
- D-Glucose 1-phosphate => UDP-glucose. UTP + D-Glucose 1-phosphate <=> Diphosphate + UDP-glucose (R00289, EC 2.7.7.9). Catalysed by UTP--glucose-1-phosphate uridylyltransferase: LI66_12410, LI66_14500.
- L-Gulonate <=> D-Fructuronate. L-Gulonate + NAD+ <=> D-Fructuronate + NADH + H+ (R10848, EC 1.1.1.380). Catalysed by L-gulonate 5-dehydrogenase: LI66_10090.
- 3-Dehydro-L-gulonate <=> (4R,5S)-4,5,6-Trihydroxy-2,3-dioxohexanoate. 3-Dehydro-L-gulonate + NAD+ <=> (4R,5S)-4,5,6-Trihydroxy-2,3-dioxohexanoate + NADH + H+ (R02637, EC 1.1.1.130). Catalysed by 3-dehydro-L-gulonate 2-dehydrogenase: LI66_21885.
- 3-Dehydro-L-gulonate <=> (4R,5S)-4,5,6-Trihydroxy-2,3-dioxohexanoate. 3-Dehydro-L-gulonate + NADP+ <=> (4R,5S)-4,5,6-Trihydroxy-2,3-dioxohexanoate + NADPH + H+ (R02639, EC 1.1.1.130). Catalysed by 3-dehydro-L-gulonate 2-dehydrogenase: LI66_21885.
- 3-Dehydro-L-gulonate => 3-Dehydro-L-gulonate 6-phosphate. 3-Dehydro-L-gulonate + ATP <=> 3-Dehydro-L-gulonate 6-phosphate + ADP (R07127, EC 2.7.1.53). Catalysed by L-xylulokinase: LI66_21905.
- 3-Dehydro-L-gulonate 6-phosphate => L-Xylulose 5-phosphate. 3-Dehydro-L-gulonate 6-phosphate + H+ <=> L-Xylulose 5-phosphate + CO2 (R07125, EC 4.1.1.85). Catalysed by 3-dehydro-L-gulonate-6-phosphate decarboxylase: ulaD (LI66_02205), sgbH (LI66_21910).
- L-Xylulose <=> L-Xylulose 5-phosphate. ATP + L-Xylulose <=> ADP + L-Xylulose 5-phosphate (R01901, EC 2.7.1.53). Catalysed by L-xylulokinase: LI66_21905.
- L-Xylulose <=> L-Xylulose 1-phosphate. ATP + L-Xylulose <=> ADP + L-Xylulose 1-phosphate (R01902, EC 2.7.1.5). Catalysed by rhamnulokinase: LI66_22365.
- L-Xylulose 1-phosphate <=> Glycerone phosphate + Glycolaldehyde (R01785, EC 4.1.2.19). Catalysed by rhamnulose-1-phosphate aldolase: LI66_22375.
- D-Xylonate <=> 2-Dehydro-3-deoxy-D-xylonate. D-Xylonate <=> 2-Dehydro-3-deoxy-D-xylonate + H2O (R02429, EC 4.2.1.82). Catalysed by xylonate dehydratase: LI66_02545.
- 2-Dehydro-3-deoxy-D-xylonate <=> Pyruvate. 2-Dehydro-3-deoxy-D-xylonate <=> Pyruvate + Glycolaldehyde (R01782, EC 4.1.2.28). Catalysed by 2-dehydro-3-deoxy-D-pentonate aldolase: LI66_02540.
- D-Xylose <=> D-Xylulose (R01432, EC 5.3.1.5). Catalysed by xylose isomerase: LI66_21835.
- D-Xylulose <=> D-Lyxose (R01898, EC 5.3.1.15). Catalysed by D-lyxose ketol-isomerase: LI66_01725.
- 4-(4-Deoxy-alpha-D-gluc-4-enuronosyl)-D-galacturonate => 5-Dehydro-4-deoxy-D-glucuronate. 4-(4-Deoxy-alpha-D-gluc-4-enuronosyl)-D-galacturonate <=> 2 5-Dehydro-4-deoxy-D-glucuronate (R04382, EC 4.2.2.6). Catalysed by oligogalacturonide lyase: LI66_18275.
- 5-Dehydro-4-deoxy-D-glucuronate <=> (4S)-4,6-Dihydroxy-2,5-dioxohexanoate (R04383, EC 5.3.1.17). Catalysed by 4-deoxy-L-threo-5-hexosulose-uronate ketol-isomerase: LI66_18270.
- Digalacturonate => 4-Deoxy-L-threo-hex-4-enopyranuronate. Digalacturonate <=> 4-Deoxy-L-threo-hex-4-enopyranuronate + D-Galacturonate (R13198, EC 4.2.2.6). Catalysed by oligogalacturonide lyase: LI66_18275.
- 4-Deoxy-L-threo-hex-4-enopyranuronate <=> 5-Dehydro-4-deoxy-D-glucuronate (R13196, EC 4.2.99.25). Catalysed by unsaturated pyranuronate lyase: LI66_18230.
- 2-Dehydro-3-deoxy-D-gluconate <=> (4S)-4,6-Dihydroxy-2,5-dioxohexanoate. 2-Dehydro-3-deoxy-D-gluconate + NAD+ <=> (4S)-4,6-Dihydroxy-2,5-dioxohexanoate + NADH + H+ (R01542, EC 1.1.1.127). Catalysed by 2-dehydro-3-deoxy-D-gluconate 5-dehydrogenase: LI66_09100, LI66_18265.
- D-Ribulose 5-phosphate <=> D-Xylulose 5-phosphate (R01529, EC 5.1.3.1). Catalysed by ribulose-phosphate 3-epimerase: LI66_20890.
- D-Arabinose <=> D-Ribulose (R01577, EC 5.3.1.3). Catalysed by L-fucose/D-arabinose isomerase: fucI (LI66_04850).
- D-Ribulose <=> D-Ribulose 5-phosphate. ATP + D-Ribulose <=> ADP + D-Ribulose 5-phosphate (R01526, EC 2.7.1.16, 2.7.1.47). Catalysed by L-ribulokinase: LI66_03550; D-ribulokinase: LI66_04830.
- D-Ribulose => D-Ribulose 1-phosphate. ATP + D-Ribulose <=> ADP + D-Ribulose 1-phosphate (R12695, EC 2.7.1.51). Catalysed by L-fuculokinase: LI66_04855.
- D-Ribulose 1-phosphate <=> Glycerone phosphate + Glycolaldehyde (R12696, EC 4.1.2.17). Catalysed by L-fuculose-phosphate aldolase: LI66_04820.
- L-Arabinose <=> L-Ribulose (R01761, EC 5.3.1.4). Catalysed by L-arabinose isomerase: LI66_03545.
- L-Ribulose <=> L-Ribulose 5-phosphate. ATP + L-Ribulose <=> ADP + L-Ribulose 5-phosphate (R02439, EC 2.7.1.16). Catalysed by L-ribulokinase: LI66_03550.
- L-Ribulose 5-phosphate <=> L-Xylulose 5-phosphate (R03244, EC 5.1.3.22). Catalysed by L-ribulose-5-phosphate 3-epimerase: LI66_02210, LI66_21915.
- L-Ribulose 5-phosphate <=> D-Xylulose 5-phosphate (R05850, EC 5.1.3.4). Catalysed by L-ribulose-5-phosphate 4-epimerase: araD (LI66_02215), araD (LI66_03540), araD (LI66_21920).

The pathway described above: Pentose and glucuronate interconversions - Enterobacter hormaechei subsp. xiangfangensis 34399
KEGG pathway eclx00040
Class: Metabolism > Carbohydrate metabolism

## Modules complete in this genome
- Glucuronate degradation, glucuronate => pyruvate + glyceraldehyde-3P (M00061)
- Galacturonate degradation, bacteria, galacturonate => pyruvate + glyceraldehyde-3P (M00631)
